Valine, leucine and isoleucine degradation in Corynebacterium mastitidis DSM 44356
Subsystem of EMBL GEMs Corynebacterium mastitidis DSM 44356, a genome-scale metabolic model of Corynebacterium mastitidis DSM 44356. It holds 3 reactions and 2 genes.
The model file names no subsystems; reactions are grouped by the subsystem or pathway that their identifiers have in BiGG, VMH, KEGG or MetaCyc, so a group may be only a fragment of its pathway.

reaction | equation | compartment | EC | gene rule | PMID
2 Methylprop 2 enoyl CoA  2 Methylbut 2 enoyl CoA | H2O + Trans-2-Methylbut-2-enoyl-CoA ⇌ (S)-3-Hydroxy-2-methylbutyryl-CoA | cytosol | 4.2.1.17 | - | -
3 hydroxyacyl CoA dehydrogenase  2 Methylacetoacetyl CoA | Nicotinamide adenine dinucleotide + (S)-3-Hydroxy-2-methylbutyryl-CoA ⇌ H+ + Nicotinamide adenine dinucleotide - reduced + 2-Methyl-3-acetoacetyl-CoA | cytosol | 1.1.1.35 | B140_RS0102090 | -
2-Methylacetyl-CoA thiolase | Coenzyme A + 2-Methyl-3-acetoacetyl-CoA → Acetyl-CoA + Propanoyl-CoA | cytosol | 2.3.1.9 | B140_RS0102095 | -